Transport, extracellular in Enterococcus faecalis TX2134 (part 1 of 2)
Subsystem of AGORA2 Enterococcus faecalis TX2134, a genome-scale metabolic model of Enterococcus faecalis TX2134, version 2.01. It holds 172 reactions and 196 genes.

1. 1,5-Diaminopentane (cadaverine) export (15DAPt)
   1,5-Diaminopentane [cytosol] → 1,5-Diaminopentane [extracellular space]

2. 2-Oxobutanoate transport via proton symport, reversible (2OBUTt2r)
   2-Oxobutanoate [extracellular space] + H+ [extracellular space] ⇌ 2-Oxobutanoate [cytosol] + H+ [cytosol]

3. 4-aminobenzoic acid transport via proton symport (4ABZt2)
   4-Aminobenzoate [extracellular space] + H+ [extracellular space] → 4-Aminobenzoate [cytosol] + H+ [cytosol]

4. 5-Fluorouracil transport via Faciliated Diffusion (5FURAt)
   5-Fluorouracil [extracellular space] ⇌ 5-Fluorouracil [cytosol]

5. Acetaldehyde Reversible Transport (ACALDt)
   Acetaldehyde [extracellular space] ⇌ Acetaldehyde [cytosol]

6. N-acetylglucosamine transport via proton symport irreversible (ACGAMt2)
   N-acetyl-D-glucosamine [extracellular space] + H+ [extracellular space] → N-acetyl-D-glucosamine [cytosol] + H+ [cytosol]

7. N-Acetyl-D-glucosamine transport via PEP:Pyr PTS (ACGApts), EC 2.7.1.69
   N-acetyl-D-glucosamine [extracellular space] + Phosphoenolpyruvate [cytosol] → N-acetyl-D-glucosamine 6-phosphate(2-) [cytosol] + Pyruvate [cytosol]
   Genes: (749518.3.peg.1610 and 749518.3.peg.1611 and 749518.3.peg.298) or (749518.3.peg.1610 and 749518.3.peg.1611 and 749518.3.peg.298) or (749518.3.peg.298 and 749518.3.peg.579)

8. Transport of Pyruvate Reversible via Proton Symport (PYRt2r)
   H+ [extracellular space] + Pyruvate [extracellular space] ⇌ H+ [cytosol] + Pyruvate [cytosol]

9. R acetoin diffusion (ACTNdiff)
   (R)-Acetoin [extracellular space] ⇌ (R)-Acetoin [cytosol]

10. acetate transporter (ACtr)
   Acetate [extracellular space] ⇌ Acetate [cytosol]

11. Adenosine Transport Cnt3 (ADNCNT3tc)
   Adenosine [extracellular space] + H+ [extracellular space] ⇌ Adenosine [cytosol] + H+ [cytosol]

12. Adenosylcobalamin transport via ABC system (ADOCBLabc)
   Adenosylcobalamin [extracellular space] + ATP [cytosol] + H2O [cytosol] → Adenosylcobalamin [cytosol] + ADP [cytosol] + H+ [cytosol] + phosphate [cytosol]
   Genes: 749518.3.454_55.peg or 749518.3.455_56.peg

13. L-alanyl-L-aspartate transport via ABC system (ALAASPabc)
   L-alanyl-L-aspartate [extracellular space] + ATP [cytosol] + H2O [cytosol] → ADP [cytosol] + L-alanyl-L-aspartate [cytosol] + H+ [cytosol] + phosphate [cytosol]
   Genes: 749518.3.peg.1265 or (749518.3.peg.1701 and 749518.3.peg.727) or 749518.3.peg.1783 or (749518.3.peg.2125 and 749518.3.peg.2126 and 749518.3.peg.2127 and 749518.3.peg.2129 and 749518.3.peg.2130) or (749518.3.peg.2146 and 749518.3.peg.581) or 749518.3.peg.2183 or 749518.3.peg.2401 or (749518.3.peg.2806 and 749518.3.peg.2807) or (749518.3.peg.855 and 749518.3.peg.858 and 749518.3.peg.859 and 749518.3.peg.860)

14. L-alanyl-L-glutamine transport via ABC system (ALAGLNabc)
   L-alanyl-L-glutamine [extracellular space] + ATP [cytosol] + H2O [cytosol] → ADP [cytosol] + L-alanyl-L-glutamine [cytosol] + H+ [cytosol] + phosphate [cytosol]
   Genes: 749518.3.peg.1265 or (749518.3.peg.1701 and 749518.3.peg.727) or 749518.3.peg.1783 or (749518.3.peg.2125 and 749518.3.peg.2126 and 749518.3.peg.2127 and 749518.3.peg.2129 and 749518.3.peg.2130) or (749518.3.peg.2146 and 749518.3.peg.581) or 749518.3.peg.2183 or 749518.3.peg.2401 or (749518.3.peg.2806 and 749518.3.peg.2807) or (749518.3.peg.855 and 749518.3.peg.858 and 749518.3.peg.859 and 749518.3.peg.860)

15. L-alanyl-L-glutamate transport via ABC system (ALAGLUabc)
   L-alanyl-L-glutamate [extracellular space] + ATP [cytosol] + H2O [cytosol] → ADP [cytosol] + L-alanyl-L-glutamate [cytosol] + H+ [cytosol] + phosphate [cytosol]
   Genes: 749518.3.peg.1265 or (749518.3.peg.1701 and 749518.3.peg.727) or 749518.3.peg.1783 or (749518.3.peg.2125 and 749518.3.peg.2126 and 749518.3.peg.2127 and 749518.3.peg.2129 and 749518.3.peg.2130) or (749518.3.peg.2146 and 749518.3.peg.581) or 749518.3.peg.2183 or 749518.3.peg.2401 or (749518.3.peg.2806 and 749518.3.peg.2807) or (749518.3.peg.855 and 749518.3.peg.858 and 749518.3.peg.859 and 749518.3.peg.860)

16. L-alanylglycine transport via ABC system (ALAGLYabc)
   L-alanylglycine [extracellular space] + ATP [cytosol] + H2O [cytosol] → ADP [cytosol] + L-alanylglycine [cytosol] + H+ [cytosol] + phosphate [cytosol]
   Genes: 749518.3.peg.1265 or (749518.3.peg.1701 and 749518.3.peg.727) or 749518.3.peg.1783 or (749518.3.peg.2125 and 749518.3.peg.2126 and 749518.3.peg.2127 and 749518.3.peg.2129 and 749518.3.peg.2130) or (749518.3.peg.2146 and 749518.3.peg.581) or 749518.3.peg.2183 or 749518.3.peg.2401 or (749518.3.peg.2806 and 749518.3.peg.2807) or (749518.3.peg.855 and 749518.3.peg.858 and 749518.3.peg.859 and 749518.3.peg.860)

17. L-alanyl-L-histidine transport via ABC system (ALAHISabc)
   L-alanyl-L-histidine [extracellular space] + ATP [cytosol] + H2O [cytosol] → ADP [cytosol] + L-alanyl-L-histidine [cytosol] + H+ [cytosol] + phosphate [cytosol]
   Genes: 749518.3.peg.1265 or (749518.3.peg.1701 and 749518.3.peg.727) or 749518.3.peg.1783 or (749518.3.peg.2125 and 749518.3.peg.2126 and 749518.3.peg.2127 and 749518.3.peg.2129 and 749518.3.peg.2130) or (749518.3.peg.2146 and 749518.3.peg.581) or 749518.3.peg.2183 or 749518.3.peg.2401 or (749518.3.peg.2806 and 749518.3.peg.2807) or (749518.3.peg.855 and 749518.3.peg.858 and 749518.3.peg.859 and 749518.3.peg.860)

18. L-alanyl-L-leucine transport via ABC system (ALALEUabc)
   L-alanyl-L-leucine [extracellular space] + ATP [cytosol] + H2O [cytosol] → ADP [cytosol] + L-alanyl-L-leucine [cytosol] + H+ [cytosol] + phosphate [cytosol]
   Genes: 749518.3.peg.1265 or (749518.3.peg.1701 and 749518.3.peg.727) or 749518.3.peg.1783 or (749518.3.peg.2125 and 749518.3.peg.2126 and 749518.3.peg.2127 and 749518.3.peg.2129 and 749518.3.peg.2130) or (749518.3.peg.2146 and 749518.3.peg.581) or 749518.3.peg.2183 or 749518.3.peg.2401 or (749518.3.peg.2806 and 749518.3.peg.2807) or (749518.3.peg.855 and 749518.3.peg.858 and 749518.3.peg.859 and 749518.3.peg.860)

19. Transport of Alanine via Pat4 (ALAPAT4te)
   L-alanine [extracellular space] ⇌ L-alanine [cytosol]
   Genes: 749518.3.208.peg

20. L-alanyl-L-threonine transport via ABC system (ALATHRabc)
   L-alanyl-L-threonine [extracellular space] + ATP [cytosol] + H2O [cytosol] → ADP [cytosol] + L-alanyl-L-threonine [cytosol] + H+ [cytosol] + phosphate [cytosol]
   Genes: 749518.3.peg.1265 or (749518.3.peg.1701 and 749518.3.peg.727) or 749518.3.peg.1783 or (749518.3.peg.2125 and 749518.3.peg.2126 and 749518.3.peg.2127 and 749518.3.peg.2129 and 749518.3.peg.2130) or (749518.3.peg.2146 and 749518.3.peg.581) or 749518.3.peg.2183 or 749518.3.peg.2401 or (749518.3.peg.2806 and 749518.3.peg.2807) or (749518.3.peg.855 and 749518.3.peg.858 and 749518.3.peg.859 and 749518.3.peg.860)

21. Allatoin transport in via proton symport (ALLTNt2r)
   Allantoin [extracellular space] + H+ [extracellular space] ⇌ Allantoin [cytosol] + H+ [cytosol]
   Genes: 749518.3.peg.137 or 749518.3.peg.28

22. arbutin transport via PEP:Pyr PTS (ARBTpts)
   Arbutin [extracellular space] + Phosphoenolpyruvate [cytosol] → Arbutin 6-phosphate [cytosol] + Pyruvate [cytosol]
   Genes: (749518.3.peg.2287 and 749518.3.peg.298) or (749518.3.peg.2287 and 749518.3.peg.298) or (749518.3.peg.2287 and 749518.3.peg.298) or (749518.3.peg.298 and 749518.3.peg.486) or (749518.3.peg.298 and 749518.3.peg.486) or (749518.3.peg.298 and 749518.3.peg.486) or (749518.3.peg.298 and 749518.3.peg.819) or (749518.3.peg.298 and 749518.3.peg.819) or (749518.3.peg.298 and 749518.3.peg.819)

23. L-arabinose transport via ABC system (ARBabc), EC 3.6.3.17
   L-arabinose [extracellular space] + ATP [cytosol] + H2O [cytosol] → ADP [cytosol] + L-arabinose [cytosol] + H+ [cytosol] + phosphate [cytosol]
   Genes: (749518.3.peg.2672 and 749518.3.peg.2673 and 749518.3.peg.2674) or 749518.3.peg.886

24. L-arginine transport via ABC system (ARGabc), EC 3.6.3.21
   L-arginine [extracellular space] + ATP [cytosol] + H2O [cytosol] → ADP [cytosol] + L-arginine [cytosol] + H+ [cytosol] + phosphate [cytosol]
   Genes: 749518.3.842_30.peg

25. Y+Lat2 Utilized Transport (r1667)
   L-arginine [extracellular space] + Ornithine [cytosol] ⇌ L-arginine [cytosol] + Ornithine [extracellular space]
   Genes: 749518.3.1823.peg

26. L arginine transport in via proton symport (ARGt2)
   L-arginine [extracellular space] + H+ [extracellular space] → L-arginine [cytosol] + H+ [cytosol]

27. arsenobetaine transport in via ABC system (ARSENBabc)
   Arsenobetaine [extracellular space] + ATP [cytosol] + H2O [cytosol] → ADP [cytosol] + Arsenobetaine [cytosol] + H+ [cytosol] + phosphate [cytosol]
   Genes: 749518.3.peg.2323 and 749518.3.peg.2324

28. L-asparagine reversible transport via proton symport (ASNt2r)
   L-asparagine [extracellular space] + H+ [extracellular space] ⇌ L-asparagine [cytosol] + H+ [cytosol]

29. calcium transport via ABC system (CA2abc), EC 3.6.3, 3.6.3.8
   ATP [cytosol] + calcium(2+) [extracellular space] + H2O [cytosol] → ADP [cytosol] + calcium(2+) [cytosol] + H+ [cytosol] + phosphate [cytosol]

30. Cob(1)alamin transport via ABC system (CBL1abc), EC 3.6.3.33
   ATP [cytosol] + Cob(I)alamin [extracellular space] + H2O [cytosol] → ADP [cytosol] + Cob(I)alamin [cytosol] + H+ [cytosol] + phosphate [cytosol]
   Genes: 749518.3.peg.454 and 749518.3.peg.455 and 749518.3.peg.456

31. Cob(II)alamin transport via ABC system (CBL2abc)
   ATP [cytosol] + Cob(II)alamin [extracellular space] + H2O [cytosol] → ADP [cytosol] + Cob(II)alamin [cytosol] + H+ [cytosol] + phosphate [cytosol]
   Genes: 749518.3.peg.454 and 749518.3.peg.455 and 749518.3.peg.456

32. cadmium transport out via ABC system (CD2abc1), EC 3.6.3.3, 3.6.3.46
   ATP [cytosol] + Cadmium [cytosol] + H2O [cytosol] → ADP [cytosol] + Cadmium [extracellular space] + H+ [cytosol] + phosphate [cytosol]
   Genes: 749518.3.peg.2309 or 749518.3.peg.2870 or 749518.3.peg.48 or 749518.3.peg.823

33. cellobiose transport via PEPPyr PTS (CELBpts)
   cellobiose [extracellular space] + Phosphoenolpyruvate [cytosol] → 6-Phospho-beta-D-glucosyl-(1,4)-D-glucose [cytosol] + Pyruvate [cytosol]
   Genes: (749518.3.peg.1020 and 749518.3.peg.1021 and 749518.3.peg.1022 and 749518.3.peg.1026 and 749518.3.peg.1027 and 749518.3.peg.1028 and 749518.3.peg.1229 and 749518.3.peg.129 and 749518.3.peg.1685 and 749518.3.peg.561 and 749518.3.peg.704 and 749518.3.peg.798) or 749518.3.peg.1285 or 749518.3.peg.703

34. L-cysteinylglycine transport via ABC system (CGLYabc)
   ATP [cytosol] + L-cysteinylglycine [extracellular space] + H2O [cytosol] → ADP [cytosol] + L-cysteinylglycine [cytosol] + H+ [cytosol] + phosphate [cytosol]
   Genes: 749518.3.peg.1265 or (749518.3.peg.1701 and 749518.3.peg.727) or 749518.3.peg.1783 or (749518.3.peg.2125 and 749518.3.peg.2126 and 749518.3.peg.2127 and 749518.3.peg.2129 and 749518.3.peg.2130) or (749518.3.peg.2146 and 749518.3.peg.581) or 749518.3.peg.2183 or 749518.3.peg.2401 or (749518.3.peg.2806 and 749518.3.peg.2807) or (749518.3.peg.855 and 749518.3.peg.858 and 749518.3.peg.859 and 749518.3.peg.860)

35. choline transport via ABC system (CHLabc)
   ATP [cytosol] + Choline [extracellular space] + H2O [cytosol] → ADP [cytosol] + Choline [cytosol] + H+ [cytosol] + phosphate [cytosol]
   Genes: 749518.3.peg.2722 and 749518.3.peg.2723 and 749518.3.peg.2724 and 749518.3.peg.2725

36. Choline ABC transport (CHOLabc)
   ATP [cytosol] + Choline sulfate [extracellular space] + H2O [cytosol] → ADP [cytosol] + Choline sulfate [cytosol] + H+ [cytosol] + phosphate [cytosol]
   Genes: 749518.3.peg.2722 and 749518.3.peg.2723 and 749518.3.peg.2724 and 749518.3.peg.2725

37. citrate transport in via proton symport (CITt2)
   Citrate [extracellular space] + H+ [extracellular space] → Citrate [cytosol] + H+ [cytosol]

38. CO2 Transporter via Diffusion (CO2t)
   CO2 [extracellular space] ⇌ CO2 [cytosol]

39. cobalt transport in/out via permease (no H+) (COBALTt5)
   Co2+ [cytosol] ⇌ Co2+ [extracellular space]
   Genes: 749518.3.peg.994

40. L-carnitine transport via ABC system (CRNabc)
   ATP [cytosol] + L-Carnitine [extracellular space] + H2O [cytosol] → ADP [cytosol] + L-Carnitine [cytosol] + H+ [cytosol] + phosphate [cytosol]
   Genes: 749518.3.peg.2722 and 749518.3.peg.2723 and 749518.3.peg.2724 and 749518.3.peg.2725

41. cytosine transport in via proton symport (CSNt2)
   cytosine [extracellular space] + H+ [extracellular space] → cytosine [cytosol] + H+ [cytosol]
   Genes: 749518.3.peg.137

42. Crotono-betaine ABC transport (CTBTabc)
   ATP [cytosol] + crotonobetaine [extracellular space] + H2O [cytosol] → ADP [cytosol] + crotonobetaine [cytosol] + H+ [cytosol] + phosphate [cytosol]
   Genes: 749518.3.peg.2323 and 749518.3.peg.2324

43. D-Alanine Transport via Proton Symport (DALAt2r)
   D-alanine [extracellular space] + H+ [extracellular space] ⇌ D-alanine [cytosol] + H+ [cytosol]
   Genes: 749518.3.peg.208 or 749518.3.peg.208

44. Gemcitabine (2,2-difluorodeoxycytidine) Purine nucleoside ABC transporter (DFDCYTDabc)
   ATP [cytosol] + Gemcitabine [extracellular space] + H2O [cytosol] → ADP [cytosol] + Gemcitabine [cytosol] + H+ [cytosol] + phosphate [cytosol]
   Genes: 749518.3.1844_22.peg or 749518.3.1845_22.peg or 749518.3.1846_23.peg or 749518.3.1847_24.peg or 749518.3.1848_25.peg

45. 2,2-Difluorodeoxyuridine export (DFDURIte)
   2,2-Difluorodeoxyuridine [cytosol] → 2,2-Difluorodeoxyuridine [extracellular space]
   Genes: 749518.3.1844_22.peg or 749518.3.1845_22.peg or 749518.3.1846_23.peg or 749518.3.1847_24.peg or 749518.3.1848_25.peg

46. L-Dopa/Dopamine antiport (DOPA34DHPHEt)
   L-dopa [extracellular space] + Dopamine [cytosol] ⇌ L-dopa [cytosol] + Dopamine [extracellular space]
   Genes: 749518.3.2512.peg

47. L-Dopa/Dopamine antiport via Na+ and proton (DOPA34DHPHEt6)
   L-dopa [extracellular space] + Dopamine [cytosol] + H+ [cytosol] + Sodium [extracellular space] ⇌ L-dopa [cytosol] + Dopamine [extracellular space] + H+ [extracellular space] + Sodium [cytosol]
   Genes: 749518.3.2511.peg

48. Deoxyribose transport via ABC system (DRIBabc)
   ATP [cytosol] + 2-deoxy-D-ribose [extracellular space] + H2O [cytosol] → ADP [cytosol] + 2-deoxy-D-ribose [cytosol] + H+ [cytosol] + phosphate [cytosol]
   Genes: 749518.3.peg.627

49. d_Serine transport via proton symport (DSERt2r)
   H+ [extracellular space] + D-serine [extracellular space] ⇌ H+ [cytosol] + D-serine [cytosol]
   Genes: 749518.3.peg.208

50. Ethanolamine transport in via proton symport (ETHAt2)
   Ethanolamine [extracellular space] + H+ [extracellular space] → Ethanolamine [cytosol] + H+ [cytosol]
   Genes: 749518.3.peg.475

51. ethanol reversible transport via proton symport (ETOHt2r)
   Ethanol [extracellular space] + H+ [extracellular space] ⇌ Ethanol [cytosol] + H+ [cytosol]

52. 5-fluorocytosine transport via Faciliated Diffusion (FCSNt)
   5-Fluorocytosine [extracellular space] ⇌ 5-Fluorocytosine [cytosol]

53. iron (II) transport via ABC system (FE2abc)
   ATP [cytosol] + Fe2+ [extracellular space] + H2O [cytosol] → ADP [cytosol] + Fe2+ [cytosol] + H+ [cytosol] + phosphate [cytosol]
   Genes: 749518.3.peg.1075

54. iron (III) transport via ABC system (FE3abc), EC 3.6.3.30
   ATP [cytosol] + Fe3+ [extracellular space] + H2O [cytosol] → ADP [cytosol] + Fe3+ [cytosol] + H+ [cytosol] + phosphate [cytosol]

55. Ferrichrome transport via ABC module (FECRMabc)
   ATP [cytosol] + Ferrichrome [extracellular space] + H2O [cytosol] → ADP [cytosol] + Ferrichrome [cytosol] + H+ [cytosol] + phosphate [cytosol]
   Genes: 749518.3.peg.2142 and 749518.3.peg.2143 and 749518.3.peg.2144 and 749518.3.peg.2145

56. Folate Transport by ABCa11 (FOLABCCte)
   ATP [cytosol] + Folate [cytosol] + H2O [cytosol] → ADP [cytosol] + Folate [extracellular space] + H+ [cytosol] + phosphate [cytosol]
   Genes: 749518.3.888_25.peg

57. Folate secretion (FOLte)
   Folate [cytosol] → Folate [extracellular space]

58. formate transport via diffusion (FORt)
   Formate [extracellular space] ⇌ Formate [cytosol]

59. D-fructose transport via PEP:Pyr PTS (FRUpts)
   D-Fructose [extracellular space] + Phosphoenolpyruvate [cytosol] → D-Fructose 1-phosphate [cytosol] + Pyruvate [cytosol]
   Genes: (749518.3.peg.291 and 749518.3.peg.298) or (749518.3.peg.291 and 749518.3.peg.298) or (749518.3.peg.291 and 749518.3.peg.298) or (749518.3.peg.298 and 749518.3.peg.574 and 749518.3.peg.575 and 749518.3.peg.576)

60. Transport of D-Fructose via Uniport (FRUt1r)
   D-Fructose [extracellular space] ⇌ D-Fructose [cytosol]

61. Galactitol transport via PEP:Pyr PTS (GALTpts)
   galactitol [extracellular space] + Phosphoenolpyruvate [cytosol] → Galactitol 1-phosphate [cytosol] + Pyruvate [cytosol]
   Genes: 749518.3.peg.2782 and 749518.3.peg.2783 and 749518.3.peg.298

62. D-galactose transport via ABC system (GALabc), EC 3.6.3.17
   ATP [cytosol] + D-Galactose [extracellular space] + H2O [cytosol] → ADP [cytosol] + D-Galactose [cytosol] + H+ [cytosol] + phosphate [cytosol]

63. Galactose Transport (Uniport) (GALt1r)
   D-Galactose [extracellular space] ⇌ D-Galactose [cytosol]

64. gbbtn[c] ABC transport (GBBTNabc)
   ATP [cytosol] + gamma-butyrobetaine [extracellular space] + H2O [cytosol] → ADP [cytosol] + gamma-butyrobetaine [cytosol] + H+ [cytosol] + phosphate [cytosol]
   Genes: 749518.3.peg.2323 and 749518.3.peg.2324

65. D-gluconate transport via proton symport, reversible (GLCNt2r)
   D-gluconate [extracellular space] + H+ [extracellular space] ⇌ D-gluconate [cytosol] + H+ [cytosol]

66. D-glucose transport via ABC system (GLCabc), EC 3.6.3.17
   ATP [cytosol] + D-glucose [extracellular space] + H2O [cytosol] → ADP [cytosol] + D-glucose [cytosol] + H+ [cytosol] + phosphate [cytosol]
   Genes: (749518.3.peg.2672 and 749518.3.peg.2673 and 749518.3.peg.2674) or 749518.3.peg.886

67. D-glucose transport via PEP:Pyr PTS (GLCpts)
   D-glucose [extracellular space] + Phosphoenolpyruvate [cytosol] → D-Glucose 6-phosphate [cytosol] + Pyruvate [cytosol]
   Genes: 749518.3.peg.1941 or 749518.3.peg.2558 or (749518.3.peg.2558 and 749518.3.peg.298) or 749518.3.peg.905

68. L-glutamate transport via proton symport, reversible (GLUt2r)
   L-glutamate [extracellular space] + H+ [extracellular space] ⇌ L-glutamate [cytosol] + H+ [cytosol]
   Genes: 749518.3.peg.758

69. Glycyl-L-asparagine transport via ABC system (GLYASNabc)
   ATP [cytosol] + Glycyl-L-asparagine [extracellular space] + H2O [cytosol] → ADP [cytosol] + Glycyl-L-asparagine [cytosol] + H+ [cytosol] + phosphate [cytosol]
   Genes: 749518.3.peg.1265 or (749518.3.peg.1701 and 749518.3.peg.727) or 749518.3.peg.1783 or (749518.3.peg.2125 and 749518.3.peg.2126 and 749518.3.peg.2127 and 749518.3.peg.2129 and 749518.3.peg.2130) or (749518.3.peg.2146 and 749518.3.peg.581) or 749518.3.peg.2183 or 749518.3.peg.2401 or (749518.3.peg.2806 and 749518.3.peg.2807) or (749518.3.peg.855 and 749518.3.peg.858 and 749518.3.peg.859 and 749518.3.peg.860)

70. Glycyl-L-aspartate transport via ABC system (GLYASPabc)
   ATP [cytosol] + Glycyl-L-aspartate [extracellular space] + H2O [cytosol] → ADP [cytosol] + Glycyl-L-aspartate [cytosol] + H+ [cytosol] + phosphate [cytosol]
   Genes: 749518.3.peg.1265 or (749518.3.peg.1701 and 749518.3.peg.727) or 749518.3.peg.1783 or (749518.3.peg.2125 and 749518.3.peg.2126 and 749518.3.peg.2127 and 749518.3.peg.2129 and 749518.3.peg.2130) or (749518.3.peg.2146 and 749518.3.peg.581) or 749518.3.peg.2183 or 749518.3.peg.2401 or (749518.3.peg.2806 and 749518.3.peg.2807) or (749518.3.peg.855 and 749518.3.peg.858 and 749518.3.peg.859 and 749518.3.peg.860)

71. Glycine betaine transport via ABC system (GLYBabc)
   ATP [cytosol] + glycine betaine [extracellular space] + H2O [cytosol] → ADP [cytosol] + glycine betaine [cytosol] + H+ [cytosol] + phosphate [cytosol]
   Genes: (749518.3.peg.2323 and 749518.3.peg.2324) or (749518.3.peg.2473 and 749518.3.peg.2474)

72. sn-Glycerol 3-phosphate transport via ABC system (GLYC3Pabc), EC 3.6.3.20
   ATP [cytosol] + Glycerol 3-phosphate [extracellular space] + H2O [cytosol] → ADP [cytosol] + Glycerol 3-phosphate [cytosol] + H+ [cytosol] + phosphate [cytosol]
   Genes: 749518.3.peg.683

73. Gly-Cys ABC transporter (GLYCYSabc)
   ATP [cytosol] + Gly-Cys [extracellular space] + H2O [cytosol] → ADP [cytosol] + Gly-Cys [cytosol] + H+ [cytosol] + phosphate [cytosol]
   Genes: 749518.3.peg.1265 or (749518.3.peg.1701 and 749518.3.peg.727) or 749518.3.peg.1783 or (749518.3.peg.2125 and 749518.3.peg.2126 and 749518.3.peg.2127 and 749518.3.peg.2129 and 749518.3.peg.2130) or (749518.3.peg.2146 and 749518.3.peg.581) or 749518.3.peg.2183 or 749518.3.peg.2401 or (749518.3.peg.2806 and 749518.3.peg.2807) or (749518.3.peg.855 and 749518.3.peg.858 and 749518.3.peg.859 and 749518.3.peg.860)

74. Glycerol Transport via Channel (GLYCt)
   Glycerol [cytosol] ⇌ Glycerol [extracellular space]
   Genes: 749518.3.peg.1153

75. Glycyl-L-glutamine transport via ABC system (GLYGLNabc)
   ATP [cytosol] + Glycyl-L-glutamine [extracellular space] + H2O [cytosol] → ADP [cytosol] + Glycyl-L-glutamine [cytosol] + H+ [cytosol] + phosphate [cytosol]
   Genes: 749518.3.peg.1265 or (749518.3.peg.1701 and 749518.3.peg.727) or 749518.3.peg.1783 or (749518.3.peg.2125 and 749518.3.peg.2126 and 749518.3.peg.2127 and 749518.3.peg.2129 and 749518.3.peg.2130) or (749518.3.peg.2146 and 749518.3.peg.581) or 749518.3.peg.2183 or 749518.3.peg.2401 or (749518.3.peg.2806 and 749518.3.peg.2807) or (749518.3.peg.855 and 749518.3.peg.858 and 749518.3.peg.859 and 749518.3.peg.860)

76. Glycyl-L-glutamate transport via ABC system (GLYGLUabc)
   ATP [cytosol] + Glycyl-L-glutamate [extracellular space] + H2O [cytosol] → ADP [cytosol] + Glycyl-L-glutamate [cytosol] + H+ [cytosol] + phosphate [cytosol]
   Genes: 749518.3.peg.1265 or (749518.3.peg.1701 and 749518.3.peg.727) or 749518.3.peg.1783 or (749518.3.peg.2125 and 749518.3.peg.2126 and 749518.3.peg.2127 and 749518.3.peg.2129 and 749518.3.peg.2130) or (749518.3.peg.2146 and 749518.3.peg.581) or 749518.3.peg.2183 or 749518.3.peg.2401 or (749518.3.peg.2806 and 749518.3.peg.2807) or (749518.3.peg.855 and 749518.3.peg.858 and 749518.3.peg.859 and 749518.3.peg.860)

77. Transport of Glycylleucine by the Apical Pept1 Amino Acid Transporters (GLYLEUPEPT1tc)
   Glycylleucine [extracellular space] + H+ [extracellular space] → Glycylleucine [cytosol] + H+ [cytosol]
   Genes: 749518.3.peg.1265 or (749518.3.peg.1701 and 749518.3.peg.727) or 749518.3.peg.1783 or (749518.3.peg.2125 and 749518.3.peg.2126 and 749518.3.peg.2127 and 749518.3.peg.2129 and 749518.3.peg.2130) or (749518.3.peg.2146 and 749518.3.peg.581) or 749518.3.peg.2183 or 749518.3.peg.2401 or (749518.3.peg.2806 and 749518.3.peg.2807) or (749518.3.peg.855 and 749518.3.peg.858 and 749518.3.peg.859 and 749518.3.peg.860)

78. Glycyl-L-methionine transport via ABC system (GLYMETabc)
   ATP [cytosol] + Glycyl-L-methionine [extracellular space] + H2O [cytosol] → ADP [cytosol] + Glycyl-L-methionine [cytosol] + H+ [cytosol] + phosphate [cytosol]
   Genes: 749518.3.peg.1265 or (749518.3.peg.1701 and 749518.3.peg.727) or 749518.3.peg.1783 or (749518.3.peg.2125 and 749518.3.peg.2126 and 749518.3.peg.2127 and 749518.3.peg.2129 and 749518.3.peg.2130) or (749518.3.peg.2146 and 749518.3.peg.581) or 749518.3.peg.2183 or 749518.3.peg.2401 or (749518.3.peg.2806 and 749518.3.peg.2807) or (749518.3.peg.855 and 749518.3.peg.858 and 749518.3.peg.859 and 749518.3.peg.860)